# Cardiolipin Biosynthesis CL(14:0/i-20:0/i-22:0/24:0) (SMP0204265)

Organism: Homo sapiens
Category: Metabolite Pathway / Metabolic

## Description
Cardiolipin (CL) is an important component of the inner mitochondrial membrane where it constitutes about 20% of the total lipid composition. It is essential for the optimal function of numerous enzymes that are involved in mitochondrial energy metabolism (Wikipedia). Cardiolipin biosynthesis occurs mainly in the mitochondria, but there also exists an alternative synthesis route for CDP-diacylglycerol that takes place in the endoplasmic reticulum. This second route may supplement this pathway. All membrane-localized enzymes are coloured dark green in the image. First, dihydroxyacetone phosphate (or glycerone phosphate) from glycolysis is used by the cytosolic enzyme glycerol-3-phosphate dehydrogenase [NAD(+)] to synthesize sn-glycerol 3-phosphate. Second, the mitochondrial outer membrane enzyme glycerol-3-phosphate acyltransferase esterifies an acyl-group to the sn-1 position of sn-glycerol 3-phosphate to form 1-acyl-sn-glycerol 3-phosphate (lysophosphatidic acid or LPA). Third, the enzyme 1-acyl-sn-glycerol-3-phosphate acyltransferase converts LPA into phosphatidic acid (PA or 1,2-diacyl-sn-glycerol 3-phosphate) by esterifying an acyl-group to the sn-2 position of the glycerol backbone. PA is then transferred to the inner mitochondrial membrane to continue cardiolipin synthesis. Fourth, magnesium-dependent phosphatidate cytidylyltransferase catalyzes the conversion of PA into CDP-diacylglycerol. Fifth, CDP-diacylglycerol--glycerol-3-phosphate 3-phosphatidyltransferase synthesizes phosphatidylglycerophosphate (PGP). Sixth, phosphatidylglycerophosphatase and protein-tyrosine phosphatase dephosphorylates PGP to form phosphatidylglycerol (PG). Last, cardiolipin synthase catalyzes the synthesis of cardiolipin by transferring a phosphatidyl group from a second CDP-diacylglycerol to PG. It requires a divalent metal cation cofactor.

## References
PMID 16678169, PMID 21173190, PMID 22409430, PMID 16460752, PMID 24549054, PMID 7772607, PMID 14702039, PMID 17974005